tetrapyrrole biosynthesis I (from glutamate) in an organism or community that the file does not name
Subsystem of bin1 (pavan-kumar-s/community_modelling), a genome-scale metabolic model of an organism or community that the file does not name. It holds 6 reactions and 8 genes.

reaction | equation | compartment | EC | gene rule | PMID
rxn00029_c0: 5-aminolevulinate hydro-lyase (adding 5-aminolevulinate and cyclizing; porphobilinogen-forming) | 2 5-Aminolevulinate -> 2 H2O + H+ + Porphobilinogen | cytosol | 4.2.1.24 | NODE_3_101906_101022 | -
rxn00060_c0: porphobilinogen:(4-[2-carboxyethyl]-3-[carboxymethyl]pyrrol-2-yl)methyltransferase (hydrolysing) | H2O + 4 Porphobilinogen -> 4 NH3 + Hydroxymethylbilane | cytosol | 2.5.1.61, 4.3.1.8 | NODE_32_44527_43589 or NODE_43_43293_44228 | -
rxn02264_c0: Hydroxymethylbilane hydro-lyase(cyclizing) | Hydroxymethylbilane <-> H2O + UroporphyrinogenIII | cytosol | 4.2.1.75 | NODE_32_43589_42894 or NODE_43_44231_44926 | -
rxn01629_c0: (S)-4-Amino-5-oxopentanoate 4,5-aminomutase | 5-Aminolevulinate <-> L-Glutamate1-semialdehyde | cytosol | 5.4.3.8 | NODE_5_331945_330668 | -
rxn06591_c0: L-glutamate-semialdehyde: NADP+ oxidoreductase(L-glutamyl-tRNA(Glu)-forming) | H+ + NADPH + L-Glutamyl-tRNA-Glu -> NADP + L-Glutamate1-semialdehyde + tRNA-Glu | cytosol | 1.2.1.70 | NODE_22_34148_32895 | -
rxn06937_c0: L-Glutamate:tRNA(Glu) ligase (AMP-forming) | ATP + L-Glutamate + tRNA-Glu -> PPi + H+ + AMP + L-Glutamyl-tRNA-Glu | cytosol | 6.1.1.17 | NODE_1_335_1747 | -

Genes: NODE_3_101906_101022, NODE_32_44527_43589, NODE_43_43293_44228, NODE_5_331945_330668, NODE_32_43589_42894, NODE_43_44231_44926, NODE_22_34148_32895, NODE_1_335_1747